Cardiolipin Biosynthesis CL(18:1(11Z)/16:0/18:1(9Z)/22:5(4Z,7Z,10Z,13Z,16Z)) (SMP0093903, PW094924)

Organism: Rattus norvegicus
Category: Metabolic

Summary
Cardiolipin (CL) is an important component of the inner mitochondrial membrane where it constitutes about 20% of the total lipid composition. It is essential for the optimal function of numerous enzymes that are involved in mitochondrial energy metabolism (Wikipedia). Cardiolipin biosynthesis occurs mainly in the mitochondria, but there also exists an alternative synthesis route for CDP-diacylglycerol that takes place in the endoplasmic reticulum. This second route may supplement this pathway. All membrane-localized enzymes are coloured dark green in the image. First, dihydroxyacetone phosphate (or glycerone phosphate) from glycolysis is used by the cytosolic enzyme glycerol-3-phosphate dehydrogenase [NAD(+)] to synthesize sn-glycerol 3-phosphate. Second, the mitochondrial outer membrane enzyme glycerol-3-phosphate acyltransferase esterifies an acyl-group to the sn-1 position of sn-glycerol 3-phosphate to form 1-acyl-sn-glycerol 3-phosphate (lysophosphatidic acid or LPA). Third, the enzyme 1-acyl-sn-glycerol-3-phosphate acyltransferase converts LPA into phosphatidic acid (PA or 1,2-diacyl-sn-glycerol 3-phosphate) by esterifying an acyl-group to the sn-2 position of the glycerol backbone. PA is then transferred to the inner mitochondrial membrane to continue cardiolipin synthesis. Fourth, magnesium-dependent phosphatidate cytidylyltransferase catalyzes the conversion of PA into CDP-diacylglycerol. Fifth, CDP-diacylglycerol--glycerol-3-phosphate 3-phosphatidyltransferase synthesizes phosphatidylglycerophosphate (PGP). Sixth, phosphatidylglycerophosphatase and protein-tyrosine phosphatase dephosphorylates PGP to form phosphatidylglycerol (PG). Last, cardiolipin synthase catalyzes the synthesis of cardiolipin by transferring a phosphatidyl group from a second CDP-diacylglycerol to PG. It requires a divalent metal cation cofactor.

Reactions
1. NADH + Dihydroxyacetone phosphate + Hydrogen Ion => NAD + Glycerol 3-phosphate; catalyst: Glycerol-3-phosphate dehydrogenase [NAD(+)], cytoplasmic (Gpd1l)
2. Glycerol 3-phosphate + cis-Vaccenoyl-CoA => Coenzyme A + LPA(18:1(11Z)/0:0); catalyst: Glycerol-3-phosphate acyltransferase 2, mitochondrial (Gpat2)
3. Palmityl-CoA + LPA(18:1(11Z)/0:0) => Coenzyme A + PA(18:1(11Z)/16:0); catalyst: 1-acylglycerol-3-phosphate O-acyltransferase 1
4. Transport: PA(18:1(11Z)/16:0) [Mitochondrial Outer Membrane] => PA(18:1(11Z)/16:0) [Mitochondrial Inner Membrane]
5. Cytidine triphosphate + PA(18:1(11Z)/16:0) => CDP-DG(18:1(11Z)/16:0) + Pyrophosphate; catalyst: Phosphatidate cytidylyltransferase (Cds2); EC 2.7.7.41
6. CDP-DG(18:1(11Z)/16:0) + Glycerol 3-phosphate => Cytidine monophosphate + PGP(18:1(11Z)/16:0); catalyst: CDP-diacylglycerol--glycerol-3-phosphate 3-phosphatidyltransferase (Pgs1); EC 2.7.8.5
7. Water + PGP(18:1(11Z)/16:0) => PG(18:1(11Z)/16:0) + Phosphate; catalyst: Phosphatidylglycerophosphatase and protein-tyrosine phosphatase 1 (Ptpmt1)
8. PG(18:1(11Z)/16:0) + CDP-DG(18:1(9Z)/22:5(4Z,7Z,10Z,13Z,16Z)) => Cytidine monophosphate + CL(18:1(11Z)/16:0/18:1(9Z)/22:5(4Z,7Z,10Z,13Z,16Z)); catalyst: Cardiolipin synthase (CMP-forming) (Crls1)

Linked pathways
Glycolysis via Dihydroxyacetone phosphate

Proteins
Phosphatidate cytidylyltransferase (Cds2, G3V8W2); Phosphatidylglycerophosphatase and protein-tyrosine phosphatase 1 (Ptpmt1, G3V7B6); CDP-diacylglycerol--glycerol-3-phosphate 3-phosphatidyltransferase (Pgs1, D4A5W8); Cardiolipin synthase (CMP-forming) (Crls1, Q5U2V5); Glycerol-3-phosphate dehydrogenase [NAD(+)] (Gpd1l, D3ZAP9); Glycerol-3-phosphate acyltransferase 2, mitochondrial (Gpat2, D3ZI76); 1-acylglycerol-3-phosphate O-acyltransferase 1

Metabolites
CDP-DG(18:1(11Z)/16:0); CDP-DG(18:1(9Z)/22:5(4Z,7Z,10Z,13Z,16Z)); CL(18:1(11Z)/16:0/18:1(9Z)/22:5(4Z,7Z,10Z,13Z,16Z)); Coenzyme A; Cytidine monophosphate; Cytidine triphosphate; Dihydroxyacetone phosphate; Glycerol 3-phosphate; Hydrogen Ion; LPA(18:1(11Z)/0:0); NAD; NADH; PA(18:1(11Z)/16:0); PG(18:1(11Z)/16:0); PGP(18:1(11Z)/16:0); Palmityl-CoA; Phosphate; Pyrophosphate; Water; cis-Vaccenoyl-CoA